Path2Models BMID000000141090: Biosynthesis of ansamycins
Organism: Blattabacterium sp. subsp. Blattella germanica (strain Bge)
1 reaction and 2 genes.
The model assigns no subsystems; reactions are grouped by the KEGG pathway of their KEGG reaction, so a group may be only a fragment of its pathway. Arrows are two-way because the pipeline did not curate directions.

reaction | equation | compartment | EC | gene rule | PMID
sedoheptulose-7-phosphate:D-glyceraldehyde-3-phosphate glycolaldehydetransferase | sedoheptulose 7-phosphate(2-) + 1-deoxy-1-imino-D-erythrose 4-phosphate ⇌ 3-amino-3-deoxy-D-fructose 6-phosphate + D-ribose 5-phosphate | intracellular | 2.2.1.-, 2.2.1.1 | BLBBGE_403 or BLBBGE_404 | -

Genes: BLBBGE_403, BLBBGE_404